2702.337 (emmamglass/bacterialvaginosis_interactions): Drug metabolism - cytochrome P450
Organism: Gardnerella vaginalis
4 reactions and 2 genes.
The model file names no subsystems; reactions are grouped by the subsystem or pathway that their identifiers have in BiGG, VMH, KEGG or MetaCyc, so a group may be only a fragment of its pathway.
The model names genes by KEGG entries, such as gvg:HMPREF0421_20841. These are probably homologs, not this organism's own genes.

1. 2-phenyl-1,3-propanediol monocarbamate:NAD+ oxidoreductase (rxn11834_c), EC 1.1.1.1
   2-Phenyl-1,3-propanediol monocarbamate + NAD <-> 3-Carbamoyl-2-phenylpropionaldehyde + NADH + H+  (cytosol)
   Genes: gvg:HMPREF0421_20841

2. 4-hydroxy-5-phenyltetrahydro-1,3-oxazin-2-one:NAD+ oxidoreductase (rxn11838_c), EC 1.1.1.1
   4-Hydroxy-5-phenyltetrahydro-1,3-oxazin-2-one + NAD -> 5-Phenyl-1,3-oxazinane-2,4-dione + NADH + H+  (cytosol)
   Genes: gvg:HMPREF0421_20841

3. alcophosphamide:NAD+ oxidoreductase (rxn11809_c), EC 1.1.1.1
   Aldophosphamide + NADH + H+ <-> Alcophosphamide + NAD  (cytosol)
   Genes: gvg:HMPREF0421_20841

4. 4-Glutathionyl Cyclophosphamide Hydrolase (rxn11808_c), EC 2.5.1.18
   GSH + Aldophosphamide <-> 4-Glutathionyl cyclophosphamide + H2O  (cytosol)
   Genes: abs:AZOBR_p1130155